# Biosynthesis of secondary metabolites - Setaria viridis (green foxtail) (part 3 of 4)
KEGG pathway svs01110
Organism: Setaria viridis (green foxtail) (Eukaryotes > Plants > Monocots > Grass family)
Projected from a reference pathway through KEGG orthologs, so not all of it need apply to this organism.
Only part of this genome's gene assignments is listed here.

[Further reactions]
* Malonyl-CoA <=> Dodecanoyl-[acyl-carrier protein]. Malonyl-CoA + Acetyl-CoA <=> Dodecanoyl-[acyl-carrier protein] (R11671). Catalysed by 3-oxoacyl-[acyl-carrier protein] reductase: 117842856, 117849999; enoyl-[acyl-carrier protein] reductase I: 117862187; [acyl-carrier-protein] S-malonyltransferase: 117841071.
* 4-Hydroxybenzoate + all-trans-Nonaprenyl diphosphate <=> 3-Nonaprenyl-4-hydroxybenzoate. all-trans-Nonaprenyl diphosphate + 4-Hydroxybenzoate <=> Diphosphate + 3-Nonaprenyl-4-hydroxybenzoate (R07273, EC 2.5.1.39). Catalysed by 4-hydroxybenzoate polyprenyltransferase: 117841016, 117841674.
* (9Z,12Z,15Z)-Octadecatrienoic acid <=> 9(S)-HPOT. (9Z,12Z,15Z)-Octadecatrienoic acid + Oxygen <=> 9(S)-HPOT (R07864, EC 1.13.11.12). Catalysed by lipoxygenase: 117837168, 117844140, 117850875, 117851960, 117860436, 117864503.
* 9(S)-HPOT <=> 9,10-EOT. 9(S)-HPOT <=> 9,10-EOT + H2O (R07865, EC 4.2.1.92). Catalysed by hydroperoxide dehydratase: 117836966.
* 9(S)-HPOT <=> 3,6-Nonadienal + 9-Oxononanoic acid. 9(S)-HPOT <=> 9-Oxononanoic acid + 3,6-Nonadienal (R07868). Catalysed by hydroperoxide lyase: 117860862.
* 13(S)-HPOT <=> 3-Hexenal + 12-Oxo-9(Z)-dodecenoic acid. 13(S)-HPOT <=> 12-Oxo-9(Z)-dodecenoic acid + 3-Hexenal (R07870). Catalysed by hydroperoxide lyase: 117860862.
* 3-Hexenal <=> 3-Hexenol. 3-Hexenal + NADH + H+ <=> 3-Hexenol + NAD+ (R10783, EC 1.1.1.1). Catalysed by alcohol dehydrogenase class-P: 117833817, 117834143.
* Mandelonitrile <=> Hydrogen cyanide. Mandelonitrile <=> Hydrogen cyanide + Benzaldehyde (R01767, EC 4.1.2.10). Catalysed by (R)-mandelonitrile lyase: 117853312.
* L-Cysteine + Hydrogen cyanide <=> 3-Cyano-L-alanine. L-Cysteine + Hydrogen cyanide <=> Hydrogen sulfide + 3-Cyano-L-alanine (R03524, EC 4.4.1.9). Catalysed by L-3-cyanoalanine synthase/ cysteine synthase: 117863762.
* L-Aspartate <=> Oxaloacetate. L-Aspartate + 2-Oxoglutarate <=> Oxaloacetate + L-Glutamate (R00355, EC 2.6.1.1). Catalysed by aspartate aminotransferase, chloroplastic: 117841403; aspartate aminotransferase, cytoplasmic: 117856971; aspartate aminotransferase, mitochondrial: 117852372, 117853026.
* Oxaloacetate <=> Phosphoenolpyruvate. ATP + Oxaloacetate <=> ADP + Phosphoenolpyruvate + CO2 (R00341, EC 4.1.1.49). Catalysed by phosphoenolpyruvate carboxykinase (ATP): 117837447.
* Pyruvate <=> Phosphoenolpyruvate. ATP + Pyruvate <=> ADP + Phosphoenolpyruvate (R00200, EC 2.7.1.40). Catalysed by pyruvate kinase: 117833155, 117833230, 117837875, 117839332, 117839579, 117841115, 117845487, 117847739, 117857585, 117864355.
* Pyruvate <=> Acetyl-CoA. Pyruvate + CoA + NAD+ <=> Acetyl-CoA + CO2 + NADH + H+ (R00209, EC 1.2.1.104). Catalysed by pyruvate dehydrogenase E1 component subunit alpha: 117837459, 117838845, 117851511; pyruvate dehydrogenase E1 component subunit beta: 117837105, 117842809, 117849562, 117861007; dihydrolipoyl dehydrogenase: 117857382, 117858853, 117864127, 117864357; pyruvate dehydrogenase E2 component (dihydrolipoyllysine-residue acetyltransferase): 117836234, 117842526, 117849160, 117861256, 117864327.
* Caffeate <=> Caffeoyl-CoA. ATP + Caffeate + CoA <=> AMP + Diphosphate + Caffeoyl-CoA (R01943, EC 6.2.1.12). Catalysed by 4-coumarate--CoA ligase: 117834046, 117834095, 117836629, 117836725, 117837370, 117837975, 117840763, 117840893, 117846890, 117850698, 117852348, 117858119, 117859793, 117859839, 117860009, 117865215.
* Caffeate <=> Ferulate. S-Adenosyl-L-methionine + Caffeate <=> S-Adenosyl-L-homocysteine + Ferulate (R03366, EC 2.1.1.68). Catalysed by caffeic acid 3-O-methyltransferase / acetylserotonin O-methyltransferase / flavone 3'-O-methyltransferase: 117861177.
* Ferulate <=> Feruloyl-CoA. ATP + Ferulate + CoA <=> AMP + Diphosphate + Feruloyl-CoA (R02194, EC 6.2.1.12). Catalysed by 4-coumarate--CoA ligase: 117834046, 117834095, 117836629, 117836725, 117837370, 117837975, 117840763, 117840893, 117846890, 117850698, 117852348, 117858119, 117859793, 117859839, 117860009, 117865215.
* 5-Hydroxyconiferyl alcohol <=> Sinapyl alcohol. 5-Hydroxyconiferyl alcohol + S-Adenosyl-L-methionine <=> Sinapyl alcohol + S-Adenosyl-L-homocysteine (R06577, EC 2.1.1.68). Catalysed by caffeic acid 3-O-methyltransferase / acetylserotonin O-methyltransferase / flavone 3'-O-methyltransferase: 117861177.
* Sinapyl alcohol <=> Syringyl lignin (R03919, EC 1.11.1.7). Catalysed by peroxidase: 117835781, 117836025, 117836909, 117836917, 117837030, 117839700, 117842383, 117842493, 117843180, 117843229, 117843390, 117845400, 117845496, 117845798, 117847231, 117847312, 117847811, 117847928, 117849695, 117850082, 117850284, 117850896, 117850981, 117851218, 117851253, 117851254, 117851742, 117852095, 117854816, 117855242, 117855259, 117855531, 117855588, 117855950, 117857239, 117858260, 117858631, 117865201; peroxiredoxin 6: 117845850.
* Ferulate <=> 5-Hydroxyferulic acid. Ferulate + NADPH + H+ + Oxygen <=> 5-Hydroxyferulic acid + NADP+ + H2O (R07440, EC 1.14.13.-). Catalysed by ferulate-5-hydroxylase: 117840528.
* 5-Hydroxyferulic acid <=> Sinapate. S-Adenosyl-L-methionine + 5-Hydroxyferulic acid <=> S-Adenosyl-L-homocysteine + Sinapate (R02379, EC 2.1.1.68). Catalysed by caffeic acid 3-O-methyltransferase / acetylserotonin O-methyltransferase / flavone 3'-O-methyltransferase: 117861177.
* Sinapate <=> Sinapoyl-CoA. ATP + Sinapate + CoA <=> AMP + Diphosphate + Sinapoyl-CoA (R02221, EC 6.2.1.12). Catalysed by 4-coumarate--CoA ligase: 117834046, 117834095, 117836629, 117836725, 117837370, 117837975, 117840763, 117840893, 117846890, 117850698, 117852348, 117858119, 117859793, 117859839, 117860009, 117865215.
* 5-Hydroxyferulic acid <=> 5-Hydroxyferuloyl-CoA. 5-Hydroxyferulic acid + CoA + ATP <=> 5-Hydroxyferuloyl-CoA + AMP + Diphosphate (R06583, EC 6.2.1.12). Catalysed by 4-coumarate--CoA ligase: 117834046, 117834095, 117836629, 117836725, 117837370, 117837975, 117840763, 117840893, 117846890, 117850698, 117852348, 117858119, 117859793, 117859839, 117860009, 117865215.
* L-Tyrosine <=> 3,4-Dihydroxy-L-phenylalanine. Oxygen + 2 L-Tyrosine <=> 2 3,4-Dihydroxy-L-phenylalanine (R00031, EC 1.10.3.1). Catalysed by polyphenol oxidase: 117856515, 117861508.
* 3,4-Dihydroxy-L-phenylalanine <=> Dopamine. 3,4-Dihydroxy-L-phenylalanine <=> Dopamine + CO2 (R02080, EC 4.1.1.28). Catalysed by aromatic-L-amino-acid/L-tryptophan decarboxylase: 117834374, 117845966, 117866385, 117866448.
* Dopamine <=> 3,4-Dihydroxyphenylacetaldehyde. Dopamine + H2O + Oxygen <=> 3,4-Dihydroxyphenylacetaldehyde + Ammonia + Hydrogen peroxide (R04300, EC 1.4.3.21). Catalysed by primary-amine oxidase: 117846315, 117865040.
* L-Tyrosine <=> 3-(4-Hydroxyphenyl)pyruvate. L-Tyrosine + 2-Oxoglutarate <=> 3-(4-Hydroxyphenyl)pyruvate + L-Glutamate (R00734, EC 2.6.1.1, 2.6.1.5, 2.6.1.9). Catalysed by aspartate aminotransferase, chloroplastic: 117841403; tyrosine aminotransferase: 117833356, 117833371, 117845643, 117853535, 117853884, 117854015, 117861201; histidinol-phosphate aminotransferase: 117836665; aspartate aminotransferase, cytoplasmic: 117856971; aspartate aminotransferase, mitochondrial: 117852372, 117853026; bifunctional aspartate aminotransferase and glutamate/aspartate-prephenate aminotransferase: 117851002.
* L-Tyrosine <=> Tyramine. L-Tyrosine <=> Tyramine + CO2 (R00736, EC 4.1.1.28). Catalysed by aromatic-L-amino-acid/L-tryptophan decarboxylase: 117834374, 117845966, 117866385, 117866448.
* Caffeyl alcohol <=> Coniferyl alcohol. Caffeyl alcohol + S-Adenosyl-L-methionine <=> Coniferyl alcohol + S-Adenosyl-L-homocysteine (R06575, EC 2.1.1.68). Catalysed by caffeic acid 3-O-methyltransferase / acetylserotonin O-methyltransferase / flavone 3'-O-methyltransferase: 117861177.
* Coniferyl alcohol <=> Guaiacyl lignin (R02596, EC 1.11.1.7). Catalysed by peroxidase: 117835781, 117836025, 117836909, 117836917, 117837030, 117839700, 117842383, 117842493, 117843180, 117843229, 117843390, 117845400, 117845496, 117845798, 117847231, 117847312, 117847811, 117847928, 117849695, 117850082, 117850284, 117850896, 117850981, 117851218, 117851253, 117851254, 117851742, 117852095, 117854816, 117855242, 117855259, 117855531, 117855588, 117855950, 117857239, 117858260, 117858631, 117865201; peroxiredoxin 6: 117845850.
* Coniferyl alcohol <=> 5-Hydroxyconiferyl alcohol. Coniferyl alcohol + NADPH + H+ + Oxygen <=> 5-Hydroxyconiferyl alcohol + NADP+ + H2O (R06573, EC 1.14.13.-). Catalysed by ferulate-5-hydroxylase: 117840528.
* Caffeic aldehyde <=> Coniferyl aldehyde. Caffeic aldehyde + S-Adenosyl-L-methionine <=> Coniferyl aldehyde + S-Adenosyl-L-homocysteine (R06574, EC 2.1.1.68). Catalysed by caffeic acid 3-O-methyltransferase / acetylserotonin O-methyltransferase / flavone 3'-O-methyltransferase: 117861177.
* 4-Coumaryl alcohol <=> p-Hydroxyphenyl lignin (R04007, EC 1.11.1.7). Catalysed by peroxidase: 117835781, 117836025, 117836909, 117836917, 117837030, 117839700, 117842383, 117842493, 117843180, 117843229, 117843390, 117845400, 117845496, 117845798, 117847231, 117847312, 117847811, 117847928, 117849695, 117850082, 117850284, 117850896, 117850981, 117851218, 117851253, 117851254, 117851742, 117852095, 117854816, 117855242, 117855259, 117855531, 117855588, 117855950, 117857239, 117858260, 117858631, 117865201; peroxiredoxin 6: 117845850.
* 5-O-Caffeoylshikimic acid <=> Caffeate. 5-O-Caffeoylshikimic acid + H2O <=> Caffeate + Shikimate (R10701, EC 3.1.1.-). Catalysed by caffeoylshikimate esterase: 117849668, 117850404.
* (E,E)-Geranyllinalool <=> (E,E)-4,8,12-Trimethyltrideca-1,3,7,11-tetraene. (E,E)-Geranyllinalool + [Reduced NADPH---hemoprotein reductase] + Oxygen <=> (E,E)-4,8,12-Trimethyltrideca-1,3,7,11-tetraene + But-3-en-2-one + [Oxidized NADPH---hemoprotein reductase] + 2 H2O (R10562, EC 1.14.14.58). Catalysed by trimethyltridecatetraene/dimethylnonatriene synthase: 117842064.
* all-trans-Neurosporene <=> beta-Zeacarotene (R04801, EC 5.5.1.19). Catalysed by lycopene beta-cyclase: 117846878.
* Dimethylallyl diphosphate <=> tRNA containing 6-isopentenyladenosine. Dimethylallyl diphosphate + tRNA adenine <=> Diphosphate + tRNA containing 6-isopentenyladenosine (R01122, EC 2.5.1.75). Catalysed by tRNA dimethylallyltransferase: 117849433.
* Dimethylallyl diphosphate <=> N6-(delta2-Isopentenyl)-adenosine 5'-monophosphate. Dimethylallyl diphosphate + AMP <=> Diphosphate + N6-(delta2-Isopentenyl)-adenosine 5'-monophosphate (R04038, EC 2.5.1.27). Catalysed by adenylate dimethylallyltransferase (cytokinin synthase): 117834344, 117836933.
* N6-(delta2-Isopentenyl)-adenosine 5'-monophosphate <=> trans-Zeatin riboside monophosphate. N6-(delta2-Isopentenyl)-adenosine 5'-monophosphate + [Reduced NADPH---hemoprotein reductase] + Oxygen <=> trans-Zeatin riboside monophosphate + [Oxidized NADPH---hemoprotein reductase] + H2O (R08055). Catalysed by cytokinin trans-hydroxylase: 117843155, 117860370.
* N6-(Delta2-Isopentenyl)-adenine <=> Adenine. N6-(Delta2-Isopentenyl)-adenine + H2O + Acceptor <=> Adenine + 3-Methyl-2-butenal + Reduced acceptor (R05708, EC 1.5.99.12). Catalysed by cytokinin dehydrogenase: 117849954, 117854706, 117854955, 117855678, 117862053.
* Dimethylallyl diphosphate <=> Isopentenyladenosine-5'-triphosphate. Dimethylallyl diphosphate + ATP <=> Isopentenyladenosine-5'-triphosphate + Diphosphate (R08051, EC 2.5.1.112). Catalysed by adenylate dimethylallyltransferase (cytokinin synthase): 117834344, 117836933.
* Isopentenyladenosine-5'-triphosphate <=> trans-Zeatin riboside triphosphate. Isopentenyladenosine-5'-triphosphate + [Reduced NADPH---hemoprotein reductase] + Oxygen <=> trans-Zeatin riboside triphosphate + [Oxidized NADPH---hemoprotein reductase] + H2O (R08053). Catalysed by cytokinin trans-hydroxylase: 117843155, 117860370.
* Menaquinone <=> Menaquinol. Menaquinone + H+ + NADH <=> Menaquinol + NAD+ (R02964, EC 1.6.5.2). Catalysed by NAD(P)H dehydrogenase (quinone): 117839171, 117845603, 117847196, 117857647, 117861302.
* Phylloquinol <=> Phylloquinone. Phylloquinone + NADH + H+ <=> Phylloquinol + NAD+ (R03816, EC 1.6.5.2). Catalysed by NAD(P)H dehydrogenase (quinone): 117839171, 117845603, 117847196, 117857647, 117861302.
* L-Glutamate <=> 2-Oxoglutarate. 2 L-Glutamate + NAD+ <=> L-Glutamine + 2-Oxoglutarate + NADH + H+ (R00093, EC 1.4.1.14). Catalysed by glutamate synthase (NADH): 117857834.
* 2-Oxoglutarate <=> Succinyl-CoA. 2-Oxoglutarate + CoA + NAD+ <=> Succinyl-CoA + CO2 + NADH + H+ (R08549, EC 1.2.1.105). Catalysed by dihydrolipoyl dehydrogenase: 117857382, 117858853, 117864127, 117864357; 2-oxoglutarate dehydrogenase E2 component (dihydrolipoamide succinyltransferase): 117865024.
* L-Glutamate <=> N-Acetyl-L-glutamate. Acetyl-CoA + L-Glutamate <=> CoA + N-Acetyl-L-glutamate (R00259, EC 2.3.1.1). Catalysed by glutamate N-acetyltransferase / amino-acid N-acetyltransferase: 117840639; amino-acid N-acetyltransferase: 117839048, 117842490.
* N-Acetyl-L-glutamate <=> N-Acetyl-L-glutamate 5-phosphate. ATP + N-Acetyl-L-glutamate <=> ADP + N-Acetyl-L-glutamate 5-phosphate (R02649, EC 2.7.2.8). Catalysed by acetylglutamate kinase: 117862460, 117865379.
* Protoporphyrin <=> Magnesium protoporphyrin. ATP + Protoporphyrin + Magnesium cation + H2O <=> ADP + Orthophosphate + Magnesium protoporphyrin + 2 H+ (R03877, EC 6.6.1.1). Catalysed by magnesium chelatase subunit H: 117863876; magnesium chelatase subunit D: 117838675; magnesium chelatase subunit I: 117865269.
* Magnesium protoporphyrin <=> Magnesium protoporphyrin monomethyl ester. S-Adenosyl-L-methionine + Magnesium protoporphyrin <=> S-Adenosyl-L-homocysteine + Magnesium protoporphyrin monomethyl ester (R04237, EC 2.1.1.11). Catalysed by magnesium-protoporphyrin O-methyltransferase: 117853906.
* Magnesium protoporphyrin monomethyl ester <=> 13(1)-Hydroxy-magnesium-protoporphyrin IX 13-monomethyl ester. Magnesium protoporphyrin monomethyl ester + NADPH + H+ + Oxygen <=> 13(1)-Hydroxy-magnesium-protoporphyrin IX 13-monomethyl ester + NADP+ + H2O (R06265, EC 1.14.13.81). Catalysed by magnesium-protoporphyrin IX monomethyl ester (oxidative) cyclase: 117859246.
* 13(1)-Hydroxy-magnesium-protoporphyrin IX 13-monomethyl ester <=> 13(1)-Oxo-magnesium-protoporphyrin IX 13-monomethyl ester. 13(1)-Hydroxy-magnesium-protoporphyrin IX 13-monomethyl ester + NADPH + H+ + Oxygen <=> 13(1)-Oxo-magnesium-protoporphyrin IX 13-monomethyl ester + NADP+ + 2 H2O (R06266, EC 1.14.13.81). Catalysed by magnesium-protoporphyrin IX monomethyl ester (oxidative) cyclase: 117859246.
* 13(1)-Oxo-magnesium-protoporphyrin IX 13-monomethyl ester <=> Divinylprotochlorophyllide. 13(1)-Oxo-magnesium-protoporphyrin IX 13-monomethyl ester + NADPH + H+ + Oxygen <=> Divinylprotochlorophyllide + NADP+ + 2 H2O (R06267, EC 1.14.13.81). Catalysed by magnesium-protoporphyrin IX monomethyl ester (oxidative) cyclase: 117859246.
* Heme <=> Heme O. Heme + H2O + trans,trans-Farnesyl diphosphate <=> Heme O + Diphosphate (R07411, EC 2.5.1.141). Catalysed by heme o synthase: 117858393.
* L-Serine <=> Pyruvate. L-Serine <=> Pyruvate + Ammonia (R00220, EC 4.3.1.19). Catalysed by threonine dehydratase: 117840735.
* L-Serine <=> O-Phospho-L-serine. O-Phospho-L-serine + H2O <=> L-Serine + Orthophosphate (R00582, EC 3.1.3.3). Catalysed by phosphoserine phosphatase: 117833322.
* O-Phospho-L-serine <=> 3-Phosphonooxypyruvate. O-Phospho-L-serine + 2-Oxoglutarate <=> 3-Phosphonooxypyruvate + L-Glutamate (R04173, EC 2.6.1.52). Catalysed by phosphoserine aminotransferase: 117838175.
* L-Cystathionine <=> L-Homocysteine. L-Cystathionine + H2O <=> L-Homocysteine + Ammonia + Pyruvate (R01286, EC 4.4.1.13). Catalysed by cysteine-S-conjugate beta-lyase: 117852572.
* 2-(2'-Methylthio)ethylmalic acid <=> 3-(2'-Methylthio)ethylmalic acid (R08620, EC 4.2.1.170). Catalysed by 3-isopropylmalate/(R)-2-methylmalate dehydratase large subunit: 117865183.
* 2-Oxo-5-methylthiopentanoic acid <=> Homomethionine. 2-Oxo-5-methylthiopentanoic acid + L-Amino acid <=> Homomethionine + 2-Oxo acid (R08622, EC 2.6.1.-). Catalysed by branched-chain amino acid aminotransferase: 117864804.
* 2-Phospho-D-glycerate <=> Phosphoenolpyruvate. 2-Phospho-D-glycerate <=> Phosphoenolpyruvate + H2O (R00658, EC 4.2.1.11). Catalysed by enolase 1/2/3: 117837274, 117841984, 117849838, 117852367.
* 2-Phospho-D-glycerate <=> 3-Phospho-D-glycerate (R01518, EC 5.4.2.11). Catalysed by 2,3-bisphosphoglycerate-dependent phosphoglycerate mutase: 117838431, 117851897; 2,3-bisphosphoglycerate-dependent phosphoglycerate mutase: 117860540.
* Ammonia <=> L-Glutamine. L-Glutamine + H2O <=> L-Glutamate + Ammonia (R00256, EC 6.3.5.5). Catalysed by carbamoyl-phosphate synthase large subunit: 117859016; carbamoyl-phosphate synthase small subunit: 117835130.
* L-Proline <=> (S)-1-Pyrroline-5-carboxylate. L-Proline + NAD+ <=> (S)-1-Pyrroline-5-carboxylate + NADH + H+ (R01248, EC 1.5.1.2). Catalysed by pyrroline-5-carboxylate reductase: 117856701.
* L-Proline <=> (S)-1-Pyrroline-5-carboxylate. L-Proline + NADP+ <=> (S)-1-Pyrroline-5-carboxylate + NADPH + H+ (R01251, EC 1.5.1.2). Catalysed by pyrroline-5-carboxylate reductase: 117856701.
* L-Proline <=> (S)-1-Pyrroline-5-carboxylate. L-Proline + Quinone <=> (S)-1-Pyrroline-5-carboxylate + Hydroquinone (R01253, EC 1.5.5.2). Catalysed by proline dehydrogenase: 117840454.
* ATP + Glycerol <=> ADP + sn-Glycerol 3-phosphate (R00847, EC 2.7.1.30). Catalysed by glycerol kinase: 117864337.
* ADP <=> ATP. ATP + H2O <=> ADP + Orthophosphate (R00086, EC 3.6.1.5). Catalysed by apyrase: 117840082, 117861250; apyrase: 117833785, 117833786, 117836692, 117845404, 117865831.
* Links 1-Acylglycerol and Glycerol. 1-Acylglycerol + H2O <=> Glycerol + Fatty acid (R01351, EC 3.1.1.23). Catalysed by acylglycerol lipase: 117839631, 117855708, 117864050.
* Links D-Glyceraldehyde and D-Glycerate. D-Glyceraldehyde + NAD+ + H2O <=> D-Glycerate + NADH + H+ (R01752, EC 1.2.1.3). Catalysed by aldehyde dehydrogenase (NAD+): 117833433, 117836625, 117852750, 117863077, 117864406, 117865001; aldehyde dehydrogenase family 7 member A1: 117843352.
* Links Triacylglycerol and 1,2-Diacyl-sn-glycerol. Triacylglycerol + H2O <=> 1,2-Diacyl-sn-glycerol + Fatty acid (R02250, EC 3.1.1.3). Catalysed by TAG lipase / steryl ester hydrolase / phospholipase A2 / LPA acyltransferase: 117838060, 117855186.
* 1,2-Diacyl-sn-glycerol <=> Phosphatidate. Phosphatidate + H2O <=> 1,2-Diacyl-sn-glycerol + Orthophosphate (R02239, EC 3.1.3.4). Catalysed by phosphatidate phosphatase LPIN: 117847336, 117866792; diacylglycerol diphosphate phosphatase / phosphatidate phosphatase: 117843623, 117847040, 117851933, 117853038, 117854461, 117855438, 117858957, 117861089.
* Phosphatidylserine <=> Phosphatidylethanolamine. Phosphatidylserine <=> Phosphatidylethanolamine + CO2 (R02055, EC 4.1.1.65). Catalysed by phosphatidylserine decarboxylase: 117837714, 117856955.
* Phosphatidylethanolamine <=> Phosphatidate. Phosphatidylethanolamine + H2O <=> Ethanolamine + Phosphatidate (R02051, EC 3.1.4.4). Catalysed by phospholipase D1/2: 117834176, 117835950, 117837450, 117838732, 117839877, 117843879, 117844771, 117844841, 117845082, 117846916, 117848876, 117852524, 117856068, 117856133; phospholipase D3/4: 117852727.
* Phosphatidate <=> CDP-diacylglycerol. CTP + Phosphatidate <=> Diphosphate + CDP-diacylglycerol (R01799, EC 2.7.7.41). Catalysed by phosphatidate cytidylyltransferase: 117841404, 117842815, 117858342.
* Phosphatidylcholine <=> Phosphatidate. Phosphatidylcholine + H2O <=> Phosphatidate + Choline (R01310, EC 3.1.4.4). Catalysed by phospholipase D1/2: 117834176, 117835950, 117837450, 117838732, 117839877, 117843879, 117844771, 117844841, 117845082, 117846916, 117848876, 117852524, 117856068, 117856133; phospholipase D3/4: 117852727.
* Phosphatidate <=> 1-Acyl-sn-glycerol 3-phosphate. Phosphatidate + CoA <=> 1-Acyl-sn-glycerol 3-phosphate + Acyl-CoA (R02241, EC 2.3.1.51). Catalysed by 1-acyl-sn-glycerol-3-phosphate acyltransferase: 117837500; lysocardiolipin and lysophospholipid acyltransferase: 117851038, 117858910; lysophospholipid acyltransferase: 117866735; lysophosphatidic acid acyltransferase / lysophosphatidylinositol acyltransferase: 117833487, 117848569; TAG lipase / steryl ester hydrolase / phospholipase A2 / LPA acyltransferase: 117838060, 117855186.
* Phosphatidylcholine <=> 1,2-Diacyl-sn-glycerol. Phosphatidylcholine + H2O <=> 1,2-Diacyl-sn-glycerol + Choline phosphate (R01312, EC 3.1.4.3). Catalysed by phospholipase C: 117837516, 117838744, 117859036, 117859079, 117866719.
* 1,2-Diacyl-sn-glycerol <=> Phosphatidate. ATP + 1,2-Diacyl-sn-glycerol <=> ADP + Phosphatidate (R02240, EC 2.7.1.107). Catalysed by diacylglycerol kinase (ATP): 117840816, 117840916, 117848381, 117848481, 117858672, 117860965, 117861146, 117863995.
* Links 1,2-Diacyl-sn-glycerol and Triacylglycerol. Phospholipid + 1,2-Diacyl-sn-glycerol <=> Lysophospholipid + Triacylglycerol (R05333, EC 2.3.1.158). Catalysed by phospholipid:diacylglycerol acyltransferase: 117843960.
* Links Triacylglycerol and 1,2-Diacyl-sn-glycerol. Triacylglycerol + CoA <=> 1,2-Diacyl-sn-glycerol + Acyl-CoA (R02251, EC 2.3.1.20). Catalysed by diacylglycerol O-acyltransferase 3, plant: 117847212; diacylglycerol/phytol O-acyltransferase: 117844577, 117858083.
* Links 1,2-Diacyl-sn-glycerol and Sulfoquinovosyldiacylglycerol. UDP-6-sulfoquinovose + 1,2-Diacyl-sn-glycerol <=> Sulfoquinovosyldiacylglycerol + UDP (R06867). Catalysed by sulfoquinovosyltransferase: 117845653, 117856867.
* Phosphatidylcholine <=> (9Z,12Z,15Z)-Octadecatrienoic acid. Phosphatidylcholine + H2O <=> 1-Acyl-sn-glycero-3-phosphocholine + (9Z,12Z,15Z)-Octadecatrienoic acid (R07859, EC 3.1.1.4). Catalysed by secretory phospholipase A2: 117838818; TAG lipase / steryl ester hydrolase / phospholipase A2 / LPA acyltransferase: 117838060, 117855186.
* Phosphatidylcholine <=> (9Z,12Z,15Z)-Octadecatrienoic acid. Phosphatidylcholine + H2O <=> 2-Acyl-sn-glycero-3-phosphocholine + (9Z,12Z,15Z)-Octadecatrienoic acid (R07860, EC 3.1.1.32). Catalysed by phospholipase A1: 117864947, 117864948; phospholipase A1: 117844208, 117864286.
* Phosphatidylethanolamine <=> 1,2-Diacyl-sn-glycerol. Phosphatidylethanolamine + H2O <=> 1,2-Diacyl-sn-glycerol + Ethanolamine phosphate (R02052, EC 3.1.4.3). Catalysed by phospholipase C: 117837516, 117838744, 117859036, 117859079, 117866719.
* Phosphatidyl-N-methylethanolamine <=> Phosphatidyl-N-dimethylethanolamine. S-Adenosyl-L-methionine + Phosphatidyl-N-methylethanolamine <=> S-Adenosyl-L-homocysteine + Phosphatidyl-N-dimethylethanolamine (R03424, EC 2.1.1.71). Catalysed by phosphatidyl-N-methylethanolamine N-methyltransferase: 117861568.
* Phosphatidyl-N-dimethylethanolamine <=> Phosphatidylcholine. S-Adenosyl-L-methionine + Phosphatidyl-N-dimethylethanolamine <=> S-Adenosyl-L-homocysteine + Phosphatidylcholine (R01320, EC 2.1.1.71). Catalysed by phosphatidyl-N-methylethanolamine N-methyltransferase: 117861568.
* Phosphatidylethanolamine <=> 1,2-Diacyl-sn-glycerol. CDP-ethanolamine + 1,2-Diacyl-sn-glycerol <=> CMP + Phosphatidylethanolamine (R02057, EC 2.7.8.1). Catalysed by ethanolaminephosphotransferase: 117841388, 117853953.
* Phosphatidylserine <=> Phosphatidylethanolamine. Phosphatidylethanolamine + L-Serine <=> Phosphatidylserine + Ethanolamine (R07376, EC 2.7.8.29). Catalysed by phosphatidylserine synthase 2: 117849844, 117858207.
* ADP <=> ATP. ATP + NDP <=> ADP + Nucleoside triphosphate (R00331, EC 2.7.4.6). Catalysed by nucleoside-diphosphate kinase: 117840905, 117841400, 117846446, 117846912, 117850937.
* L-Ornithine <=> L-Glutamate 5-semialdehyde. L-Ornithine + 2-Oxoglutarate <=> L-Glutamate 5-semialdehyde + L-Glutamate (R00667, EC 2.6.1.13). Catalysed by ornithine--oxo-acid transaminase: 117840054.
* N-Acetyl-L-glutamate 5-semialdehyde <=> N-Acetyl-L-glutamate 5-phosphate. N-Acetyl-L-glutamate 5-semialdehyde + Orthophosphate + NADP+ <=> N-Acetyl-L-glutamate 5-phosphate + NADPH + H+ (R03443, EC 1.2.1.38). Catalysed by N-acetyl-gamma-glutamyl-phosphate reductase: 117839750.
* L-Ornithine <=> Putrescine. L-Ornithine <=> Putrescine + CO2 (R00670, EC 4.1.1.17). Catalysed by ornithine decarboxylase: 117843880, 117845657.
* N-Methylputrescine <=> 1-Methylpyrrolinium. N-Methylputrescine + Oxygen + H+ <=> 1-Methylpyrrolinium + Hydrogen peroxide + Ammonia (R04027, EC 1.4.3.21). Catalysed by primary-amine oxidase: 117846315, 117865040.
* S-Adenosylmethioninamine + Putrescine <=> Spermidine. S-Adenosylmethioninamine + Putrescine <=> 5'-Methylthioadenosine + Spermidine (R01920, EC 2.5.1.16). Catalysed by spermidine synthase: 117843115, 117853865, 117859962.
* sn-Glycerol 3-phosphate <=> Glycerone phosphate. sn-Glycerol 3-phosphate + NAD+ <=> Glycerone phosphate + NADH + H+ (R00842, EC 1.1.1.8). Catalysed by glycerol-3-phosphate dehydrogenase (NAD+): 117843258, 117851013, 117855232, 117858149, 117858537.
* sn-Glycerol 3-phosphate <=> Glycerone phosphate. sn-Glycerol 3-phosphate + FAD <=> Glycerone phosphate + FADH2 (R00848, EC 1.1.5.3). Catalysed by glycerol-3-phosphate dehydrogenase: 117864490.
* sn-Glycerol 3-phosphate <=> 1-Acyl-sn-glycerol 3-phosphate. sn-Glycerol 3-phosphate + Acyl-CoA <=> 1-Acyl-sn-glycerol 3-phosphate + CoA (R00851, EC 2.3.1.15). Catalysed by glycerol-3-phosphate O-acyltransferase 3/4: 117843099; glycerol-3-phosphate acyltransferase: 117835597, 117838246, 117841463, 117846837, 117847131, 117847620, 117847969, 117855033, 117857497, 117857783, 117859308, 117860869, 117866261.
* sn-Glycerol 3-phosphate <=> 2-Acyl-sn-glycerol 3-phosphate. sn-Glycerol 3-phosphate + Acyl-CoA <=> 2-Acyl-sn-glycerol 3-phosphate + CoA (R06872, EC 2.3.1.198). Catalysed by glycerol-3-phosphate acyltransferase: 117835597, 117838246, 117841463, 117846837, 117847131, 117847620, 117847969, 117855033, 117857497, 117857783, 117859308, 117860869, 117866261.
* D-Ribulose 5-phosphate <=> D-Xylulose 5-phosphate (R01529, EC 5.1.3.1). Catalysed by ribulose-phosphate 3-epimerase: 117837357, 117843628.
* 4-Hydroxy-3-polyprenylbenzoate <=> 3,4-Dihydroxy-5-polyprenylbenzoate. 4-Hydroxy-3-polyprenylbenzoate + 2 Reduced [2Fe-2S] ferredoxin + Oxygen + 2 H+ <=> 3,4-Dihydroxy-5-polyprenylbenzoate + 2 Oxidized [2Fe-2S] ferredoxin + H2O (R08770, EC 1.14.15.45). Catalysed by 4-hydroxy-3-polyprenylbenzoate 5-hydroxylase / 2-methoxy-6-polyprenylphenol 4-hydroxylase: 117837527.
* 3,4-Dihydroxy-5-polyprenylbenzoate <=> 3-Methoxy-4-hydroxy-5-polyprenylbenzoate. 3,4-Dihydroxy-5-polyprenylbenzoate + S-Adenosyl-L-methionine <=> 3-Methoxy-4-hydroxy-5-polyprenylbenzoate + S-Adenosyl-L-homocysteine (R08771, EC 2.1.1.114). Catalysed by polyprenyldihydroxybenzoate methyltransferase / 3-demethylubiquinol 3-O-methyltransferase: 117838066, 117853252.
* 3-Methoxy-4-hydroxy-5-polyprenylbenzoate <=> 2-Polyprenyl-6-methoxyphenol. 3-Methoxy-4-hydroxy-5-polyprenylbenzoate <=> 2-Polyprenyl-6-methoxyphenol + CO2 (R08772, EC 4.1.1.130). Catalysed by 4-hydroxy-3-methoxy-5-polyprenylbenzoate decarboxylase: 117848329.
* 2-Polyprenyl-6-methoxyphenol <=> 2-Polyprenyl-6-methoxy-1,4-benzoquinone. 2-Polyprenyl-6-methoxyphenol + Oxygen <=> 2-Polyprenyl-6-methoxy-1,4-benzoquinone + H2O (R08773, EC 1.14.13.-). Catalysed by 4-hydroxy-3-polyprenylbenzoate 5-hydroxylase / 2-methoxy-6-polyprenylphenol 4-hydroxylase: 117837527.
* 2-Polyprenyl-6-methoxy-1,4-benzoquinone <=> 2-Polyprenyl-3-methyl-6-methoxy-1,4-benzoquinone. 2-Polyprenyl-6-methoxy-1,4-benzoquinone + S-Adenosyl-L-methionine <=> 2-Polyprenyl-3-methyl-6-methoxy-1,4-benzoquinone + S-Adenosyl-L-homocysteine (R08774). Catalysed by 2-methoxy-6-polyprenyl-1,4-benzoquinol methylase: 117867100.
* 2-Polyprenyl-3-methyl-5-hydroxy-6-methoxy-1,4-benzoquinone <=> Ubiquinone. 2-Polyprenyl-3-methyl-5-hydroxy-6-methoxy-1,4-benzoquinone + S-Adenosyl-L-methionine <=> Ubiquinone + S-Adenosyl-L-homocysteine (R08781, EC 2.1.1.64). Catalysed by polyprenyldihydroxybenzoate methyltransferase / 3-demethylubiquinol 3-O-methyltransferase: 117838066, 117853252.
* D-Fructose 6-phosphate <=> D-Fructose 1,6-bisphosphate. ATP + D-Fructose 6-phosphate <=> ADP + D-Fructose 1,6-bisphosphate (R00756, EC 2.7.1.11). Catalysed by 6-phosphofructokinase 1: 117838571, 117841992, 117847903, 117850201, 117853746, 117857531, 117857627, 117861651, 117865850.
* D-Fructose 1,6-bisphosphate <=> Glycerone phosphate + D-Glyceraldehyde 3-phosphate (R01068, EC 4.1.2.13). Catalysed by fructose-bisphosphate aldolase, class I: 117833916, 117852177, 117854880, 117857168, 117857465, 117863190.
* D-Glyceraldehyde 3-phosphate <=> Glycerone phosphate (R01015, EC 5.3.1.1). Catalysed by triosephosphate isomerase (TIM): 117856538.
* D-Glyceraldehyde 3-phosphate <=> 3-Phospho-D-glyceroyl phosphate. D-Glyceraldehyde 3-phosphate + Orthophosphate + NAD+ <=> 3-Phospho-D-glyceroyl phosphate + NADH + H+ (R01061, EC 1.2.1.12). Catalysed by glyceraldehyde 3-phosphate dehydrogenase (phosphorylating): 117855969.
* D-Glyceraldehyde 3-phosphate + D-Fructose 6-phosphate <=> D-Erythrose 4-phosphate + D-Xylulose 5-phosphate. D-Fructose 6-phosphate + D-Glyceraldehyde 3-phosphate <=> D-Erythrose 4-phosphate + D-Xylulose 5-phosphate (R01067, EC 2.2.1.1). Catalysed by transketolase: 117852393, 117853300, 117856847.
* D-Glyceraldehyde 3-phosphate + Sedoheptulose 7-phosphate <=> D-Xylulose 5-phosphate + D-Ribose 5-phosphate. Sedoheptulose 7-phosphate + D-Glyceraldehyde 3-phosphate <=> D-Ribose 5-phosphate + D-Xylulose 5-phosphate (R01641, EC 2.2.1.1). Catalysed by transketolase: 117852393, 117853300, 117856847.
* D-Ribose 5-phosphate <=> 5-Phospho-alpha-D-ribose 1-diphosphate. ATP + D-Ribose 5-phosphate <=> AMP + 5-Phospho-alpha-D-ribose 1-diphosphate (R01049, EC 2.7.6.1). Catalysed by ribose-phosphate pyrophosphokinase: 117840500, 117853800.
* D-Ribose 5-phosphate <=> D-Ribulose 5-phosphate (R01056, EC 5.3.1.6). Catalysed by ribose 5-phosphate isomerase A: 117838367, 117843523, 117849450, 117865872.
* D-Glyceraldehyde 3-phosphate + Sedoheptulose 7-phosphate <=> D-Erythrose 4-phosphate + D-Fructose 6-phosphate. Sedoheptulose 7-phosphate + D-Glyceraldehyde 3-phosphate <=> D-Erythrose 4-phosphate + D-Fructose 6-phosphate (R08575, EC 2.2.1.2). Catalysed by transaldolase: 117857288, 117861379.
* D-Fructose 6-phosphate <=> D-Fructose 1,6-bisphosphate. D-Fructose 1,6-bisphosphate + H2O <=> D-Fructose 6-phosphate + Orthophosphate (R00762, EC 3.1.3.11). Catalysed by fructose-1,6-bisphosphatase I: 117838929, 117848483, 117852288, 117858559.
* D-Fructose 6-phosphate <=> D-Fructose 1,6-bisphosphate. Diphosphate + D-Fructose 6-phosphate <=> Orthophosphate + D-Fructose 1,6-bisphosphate (R00764, EC 2.7.1.90). Catalysed by diphosphate-dependent phosphofructokinase: 117835598, 117837444, 117845380, 117853087, 117853801, 117860440.
* 2-Oxoadipate <=> Glutaryl-CoA. 2-Oxoadipate + CoA + NAD+ <=> Glutaryl-CoA + CO2 + NADH + H+ (R01933, EC 1.2.1.-). Catalysed by dihydrolipoyl dehydrogenase: 117857382, 117858853, 117864127, 117864357; 2-oxoglutarate dehydrogenase E2 component (dihydrolipoamide succinyltransferase): 117865024.
* L-2-Aminoadipate 6-semialdehyde <=> N6-(L-1,3-Dicarboxypropyl)-L-lysine. N6-(L-1,3-Dicarboxypropyl)-L-lysine + NAD+ + H2O <=> L-Glutamate + L-2-Aminoadipate 6-semialdehyde + NADH + H+ (R02313, EC 1.5.1.9). Catalysed by alpha-aminoadipic semialdehyde synthase: 117840635.
* N6-(L-1,3-Dicarboxypropyl)-L-lysine <=> L-Lysine. N6-(L-1,3-Dicarboxypropyl)-L-lysine + NADP+ + H2O <=> L-Lysine + 2-Oxoglutarate + NADPH + H+ (R00716, EC 1.5.1.8). Catalysed by alpha-aminoadipic semialdehyde synthase: 117840635.
* L-2-Aminoadipate <=> L-2-Aminoadipate 6-semialdehyde. L-2-Aminoadipate 6-semialdehyde + NAD+ + H2O <=> L-2-Aminoadipate + NADH + H+ (R03102, EC 1.2.1.31). Catalysed by aldehyde dehydrogenase family 7 member A1: 117843352.
* L-2-Aminoadipate <=> L-2-Aminoadipate 6-semialdehyde. L-2-Aminoadipate 6-semialdehyde + NADP+ + H2O <=> L-2-Aminoadipate + NADPH + H+ (R03103, EC 1.2.1.31). Catalysed by aldehyde dehydrogenase family 7 member A1: 117843352.
* Gibberellin A12 <=> Gibberellin A53 (R06329). Catalysed by gibberellin 13-oxidase: 117842028.
* Indole <=> L-Tryptophan. L-Serine + Indole <=> L-Tryptophan + H2O (R00674, EC 4.2.1.20). Catalysed by tryptophan synthase beta chain: 117861175; tryptophan synthase beta chain: 117851673.
* S-Adenosyl-L-methionine <=> S-Adenosylmethioninamine. S-Adenosyl-L-methionine + H+ <=> S-Adenosylmethioninamine + CO2 (R00178, EC 4.1.1.50). Catalysed by S-adenosylmethionine decarboxylase: 117861405.
* L-Arginine <=> Urea + L-Ornithine. L-Arginine + H2O <=> L-Ornithine + Urea (R00551, EC 3.5.3.1). Catalysed by arginase: 117865314.
